220684.0 (lanl/friendlyNets): Porphyrin and chlorophyll metabolism
Organism: Neobacillus drentensis
28 reactions and 25 genes.
The model file names no subsystems; reactions are grouped by the subsystem or pathway that their identifiers have in BiGG, VMH, KEGG or MetaCyc, so a group may be only a fragment of its pathway.

1. Uroporphyrinogen I carboxy-lyase, EC 4.1.1.37
   UroporphyrinogenI + 4 H+ -> CoproporphyrinogenI + 4 CO2  (cytosol)
   Genes: ULT58085.1

2. ATP:cob(I)yrinic acid-a,c-diamide Cobeta-adenosyltransferase, EC 2.5.1.17
   Cob(I)yrinate diamide + ATP + H+ -> Triphosphate + Adenosyl cobyrinate diamide  (cytosol)
   Genes: ULT58789.1 or ULT57960.1

3. adenosylcobyric acid synthase (glutamine-hydrolysing), EC 6.3.5.10
   4 H2O + 4 ATP + 4 L-Glutamine + Adenosyl cobyrinate diamide -> 4 ADP + 4 Phosphate + 4 L-Glutamate + 4 H+ + Adenosylcobyric acid  (cytosol)
   Genes: ULT58785.1

4. L-Glutamate:tRNA(Glu) ligase (AMP-forming), EC 6.1.1.17, 6.1.1.24
   tRNA-Glu + ATP + L-Glutamate -> L-Glutamyl-tRNA-Glu + PPi + AMP + H+  (cytosol)
   Genes: ULT59664.1 or ULT59664.1

5. L-glutamate-semialdehyde: NADP+ oxidoreductase(L-glutamyl-tRNA(Glu)-forming), EC 1.2.1.70
   NADPH + H+ + L-Glutamyl-tRNA-Glu <-> NADP + L-Glutamate1-semialdehyde + tRNA-Glu  (cytosol)
   Genes: ULT55853.1

6. (S)-4-Amino-5-oxopentanoate 4,5-aminomutase, EC 5.4.3.8
   5-Aminolevulinate <-> L-Glutamate1-semialdehyde  (cytosol)
   Genes: ULT57951.1 or ULT55848.1

7. adenosylcobyric acid:(R)-1-aminopropan-2-yl phosphate ligase, EC 6.3.1.10
   (R)-1-Aminopropan-2-yl phosphate + Adenosylcobyric acid + ATP -> Adenosyl cobinamide phosphate + ADP + Phosphate + H+  (cytosol)
   Genes: ULT58782.1

8. Adenosyl cobinamide phosphate guanyltransferase, EC 2.7.7.62
   GTP + Adenosyl cobinamide phosphate -> Adenosylcobinamide-GDP + PPi + H+  (cytosol)
   Genes: ULT58784.1

9. Adenosylcobalamin 5'-phosphate synthase, EC 2.7.8.26
   alpha-Ribazole + Adenosylcobinamide-GDP <-> Calomide + H+ + GMP  (cytosol)
   Genes: ULT58786.1

10. adenosylcobinamide amidohydrolase, EC 3.5.1.90
   1-Aminopropan-2-ol + Adenosylcobyric acid <-> H2O + Adenosyl cobinamide  (cytosol)
   Genes: ULT58781.1

11. Adenosyl cobinamide kinase, EC 2.7.1.156
   Adenosyl cobinamide + ATP -> ADP + H+ + Adenosyl cobinamide phosphate  (cytosol)
   Genes: ULT58784.1

12. rxn04413, EC 2.7.1.156
   GTP + Adenosyl cobinamide -> GDP + H+ + Adenosyl cobinamide phosphate  (cytosol)
   Genes: ULT58784.1

13. adenosylcobyric acid:(R)-1-aminopropan-2-ol ligase (ADP-forming), EC 6.3.1.10
   ATP + 1-Aminopropan-2-ol + Adenosylcobyric acid -> ADP + Phosphate + H+ + Adenosyl cobinamide  (cytosol)
   Genes: ULT58782.1

14. 5-aminolevulinate hydro-lyase (adding 5-aminolevulinate and cyclizing; porphobilinogen-forming), EC 4.2.1.24
   2 5-Aminolevulinate -> 2 H2O + H+ + Porphobilinogen  (cytosol)
   Genes: ULT55849.1

15. porphobilinogen:(4-[2-carboxyethyl]-3-[carboxymethyl]pyrrol-2-yl)methyltransferase (hydrolysing), EC 2.5.1.61, 4.3.1.8
   4 Porphobilinogen + H2O -> Hydroxymethylbilane + 4 NH3  (cytosol)
   Genes: ULT55851.1

16. Hydroxymethylbilane hydro-lyase(cyclizing), EC 4.2.1.75
   Hydroxymethylbilane <-> UroporphyrinogenIII + H2O  (cytosol)
   Genes: ULT55850.1 or ULT57439.1 or ULT54724.1

17. Uroporphyrinogen-III carboxy-lyase, EC 4.1.1.37
   4 H+ + UroporphyrinogenIII -> CoproporphyrinogenIII + 4 CO2  (cytosol)
   Genes: ULT58085.1

18. S-Adenosyl-L-methionine:uroporphyrin-III C-methyltransferase, EC 1.3.1.76
   Precorrin 2 + NAD <-> Sirohydrochlorin + NADH + 2 H+  (cytosol)
   Genes: ULT57440.1

19. S-Adenosyl-L-methionine:uroporphyrin-III C-methyltransferase, EC 4.99.1.4
   Siroheme + 2 H+ <-> Sirohydrochlorin + Fe2+  (cytosol)
   Genes: ULT59225.1

20. protoheme ferro-lyase (protoporphyrin-forming), EC 4.99.1.1
   Protoporphyrin + Fe2+ <-> Heme + 2 H+  (cytosol)
   Genes: ULT57844.1

21. protoheme IX farnesyltransferase, EC 2.5.1.-
   Heme + Farnesyldiphosphate + H2O -> hemeO + PPi + H+  (cytosol)
   Genes: ULT58754.1 or ULT58454.1

22. L-threonine-O-3-phosphate carboxy-lyase, EC 4.1.1.81
   L-Threonine phosphate + H+ -> CO2 + (R)-1-Aminopropan-2-yl phosphate  (cytosol)
   Genes: ULT58783.1

23. ATP:cobinamide Cobeta-adenosyltransferase, EC 2.5.1.17
   Cobinamide + ATP + H+ -> Triphosphate + Adenosyl cobinamide  (cytosol)
   Genes: ULT58789.1 or ULT57960.1

24. Protoporphyrinogen-IX:oxygen oxidoreductase, EC 1.3.3.4
   2 ProtoporphyrinogenIX + 3 O2 -> 2 Protoporphyrin + 6 H2O  (cytosol)
   Genes: ULT54811.1

25. protoporphyrinogen oxidase, EC 1.3.3.4
   3 O2 + ProtoporphyrinogenIX <-> 3 H2O2 + Protoporphyrin  (cytosol)
   Genes: ULT54811.1

26. ATP:cob(I)alamin Co-beta-adenosyltransferase, EC 2.5.1.17
   ATP + Cbl -> Calomide + Triphosphate  (cytosol)
   Genes: ULT58789.1 or ULT57960.1

27. Nicotinate-nucleotide:dimethylbenzimidazole phospho-D-ribosyltransferase, EC 2.4.2.21
   Nicotinate ribonucleotide + Dimethylbenzimidazole -> H+ + Niacin + alpha-Ribazole 5'-phosphate  (cytosol)

28. alpha-ribazole 5-phosphate phosphatase, EC 3.1.3.73
   alpha-Ribazole 5'-phosphate + H2O -> alpha-Ribazole + Phosphate  (cytosol)
   Genes: ULT58787.1